D-glucosaminate degradation in Phycisphaera mikurensis
Subsystem of Phycisphaera-mikurensis (paromita98/RECONSTRUCTION-OF-GENOME-SCALE-METABOLIC-MODEL), a genome-scale metabolic model of Phycisphaera mikurensis. It holds 3 reactions and 1 gene.

1. 2-dehydro-3-deoxy-D-galactonate-6-phosphate D-glyceraldehyde-3-phosphate-lyase (pyruvate-forming), EC 4.1.2.55, 4.1.2.14
   2-Dehydro-3-deoxy-D-galactonate 6-phosphate <=> Pyruvate + Glyceraldehyde3-phosphate  (cytosol)
   KEGG R01064; MetaNetX MNXR97220

2. 2-dehydro-3-deoxy-D-gluconate-6-phosphate D-glyceraldehyde-3-phosphate-lyase, EC 4.1.2.55, 4.1.2.14
   2-Keto-3-deoxy-6-phosphogluconate <=> Pyruvate + Glyceraldehyde3-phosphate  (cytosol)
   KEGG R05605; MetaNetX MNXR97897

3. D-4-Hydroxy-2-oxoglutarate glyoxylate-lyase, EC 4.1.1.112, 4.1.1.3, 7.2.4.2
   (2R)-2-hydroxy-4-oxopentanedioate <=> Pyruvate + Glyoxalate  (cytosol)
   Genes: NC_017080_1_1843150_1844703